Pentose phosphate pathway in Metamycoplasma hominis ATCC 27545
Subsystem of 1267000.5 (emmamglass/Bacterial_Pathogens_GENRE_Database), a genome-scale metabolic model of Metamycoplasma hominis ATCC 27545. It holds 10 reactions and 8 genes.
The model file names no subsystems; reactions are grouped by the subsystem or pathway that their identifiers have in BiGG, VMH, KEGG or MetaCyc, so a group may be only a fragment of its pathway.
Gene identifiers with a prefix, such as mhyv:MHSN_01570, appear to be sequence matches in KEGG and can belong to other species.

1. Phosphoglucomutase, EC 5.4.2.2, 5.4.2.7
   Ribose 1-phosphate ⇌ alpha-D-Ribose 5-phosphate  (cytosol)
   Genes: mhyv:MHSN_01570 or mho:MHO_4170

2. Transketolase, EC 2.2.1.1
   D-Xylulose5-phosphate + alpha-D-Ribose 5-phosphate ⇌ Sedoheptulose7-phosphate + Glyceraldehyde3-phosphate  (cytosol)
   Genes: mhom:MLBD4_01000

3. D-Fructose 6-phosphate:D-glyceraldehyde-3-phosphate glycolaldehyde transferase, EC 2.2.1.1
   D-Xylulose5-phosphate + D-Erythrose4-phosphate ⇌ 6-O-phosphonato-beta-D-fructofuranose + Glyceraldehyde3-phosphate  (cytosol)
   Genes: mhom:MLBD4_01000

4. 2-Deoxy-D-Ribose-5-Phosphate Acetaldehyde-Lyase (D-Glyceraldehyde-3-Phosphate-Forming), EC 4.1.2.4
   deoxyribose-5-phosphate ⇌ Acetaldehyde + Glyceraldehyde3-phosphate  (cytosol)
   Genes: mhom:MLBD4_01970

5. Sedoheptulose-7-Phosphate:D-Glyceraldehyde-3-Phosphate Glycolaldehyde Transferase, EC 2.2.1.1
   Sedoheptulose7-phosphate + Glyceraldehyde3-phosphate ⇌ ribose-5-phosphate + D-Xylulose5-phosphate  (cytosol)

6. 5-phosphoribose isomerase, EC 5.3.1.6
   ribose-5-phosphate ⇌ D-Ribulose5-phosphate  (cytosol)
   Genes: mho:MHO_3880

7. Erythrose-4-Phosphate Epimerase, EC 5.1.3.1
   D-Ribulose5-phosphate ⇌ D-Xylulose5-phosphate  (cytosol)
   Genes: mhom:MLBD4_02855

8. D-Xylulose 5-Phosphate D-Glyceraldehyde-3-Phosphate-Lyase (Adding Phosphate; Acetyl-Phosphate-Forming), EC 4.1.2.22, 4.1.2.9
   Phosphate + D-Xylulose5-phosphate → H2O + Glyceraldehyde3-phosphate + Acetylphosphate  (cytosol)
   Genes: mhom:MLBD4_01760

9. 5-phosphoribose pyrophosphorylase, EC 2.7.6.1
   ATP + ribose-5-phosphate ⇌ AMP + H+ + PRPP  (cytosol)
   Genes: mhom:MLBD4_02095

10. 2-Deoxy-D-ribose 1-phosphate 1,5-phosphomutase, EC 5.4.2.7
   deoxyribose-1-phosphate ⇌ deoxyribose-5-phosphate  (cytosol)
   Genes: mho:MHO_4170

Genes: mhyv:MHSN_01570, mho:MHO_4170, mho:MHO_3880, mhom:MLBD4_01000, mhom:MLBD4_01760, mhom:MLBD4_01970, mhom:MLBD4_02095, mhom:MLBD4_02855